Cardiolipin Biosynthesis CL(22:6(4Z,7Z,10Z,13Z,16Z,19Z)/18:2(9Z,12Z)/18:4(6Z,9Z,12Z,15Z)/14:0) (SMP0243668)

Organism: Homo sapiens
Category: Metabolite Pathway / Metabolic

Summary:
Cardiolipin (CL) is an important component of the inner mitochondrial membrane where it constitutes about 20% of the total lipid composition. It is essential for the optimal function of numerous enzymes that are involved in mitochondrial energy metabolism (Wikipedia). Cardiolipin biosynthesis occurs mainly in the mitochondria, but there also exists an alternative synthesis route for CDP-diacylglycerol that takes place in the endoplasmic reticulum. This second route may supplement this pathway. All membrane-localized enzymes are coloured dark green in the image. First, dihydroxyacetone phosphate (or glycerone phosphate) from glycolysis is used by the cytosolic enzyme glycerol-3-phosphate dehydrogenase [NAD(+)] to synthesize sn-glycerol 3-phosphate. Second, the mitochondrial outer membrane enzyme glycerol-3-phosphate acyltransferase esterifies an acyl-group to the sn-1 position of sn-glycerol 3-phosphate to form 1-acyl-sn-glycerol 3-phosphate (lysophosphatidic acid or LPA). Third, the enzyme 1-acyl-sn-glycerol-3-phosphate acyltransferase converts LPA into phosphatidic acid (PA or 1,2-diacyl-sn-glycerol 3-phosphate) by esterifying an acyl-group to the sn-2 position of the glycerol backbone. PA is then transferred to the inner mitochondrial membrane to continue cardiolipin synthesis. Fourth, magnesium-dependent phosphatidate cytidylyltransferase catalyzes the conversion of PA into CDP-diacylglycerol. Fifth, CDP-diacylglycerol--glycerol-3-phosphate 3-phosphatidyltransferase synthesizes phosphatidylglycerophosphate (PGP). Sixth, phosphatidylglycerophosphatase and protein-tyrosine phosphatase dephosphorylates PGP to form phosphatidylglycerol (PG). Last, cardiolipin synthase catalyzes the synthesis of cardiolipin by transferring a phosphatidyl group from a second CDP-diacylglycerol to PG. It requires a divalent metal cation cofactor.

Reactions among these elements:
1. Dihydroxyacetone phosphate + NADH => Glycerol 3-phosphate + NAD; catalyst: Glycerol-3-phosphate dehydrogenase [NAD(+)], cytoplasmic (GPD1)
2. Docosahexaenoyl-CoA + Glycerol 3-phosphate => Coenzyme A + LysoPA(22:6(4Z,7Z,10Z,13Z,16Z,19Z)/0:0); catalyst: Glycerol-3-phosphate acyltransferase (GPAM)
3. LysoPA(22:6(4Z,7Z,10Z,13Z,16Z,19Z)/0:0) + Linoleoyl-CoA => PA(22:6(4Z,7Z,10Z,13Z,16Z,19Z)/18:2(9Z,12Z)) + Coenzyme A; catalyst: 1-Acyl-sn-glycerol-3-phosphate acyltransferase epsilon (AGPAT5)
4. Cytidine triphosphate + PA(22:6(4Z,7Z,10Z,13Z,16Z,19Z)/18:2(9Z,12Z)) => Pyrophosphate + CDP-DG(22:6(4Z,7Z,10Z,13Z,16Z,19Z)/18:2(9Z,12Z)); catalyst: Phosphatidate cytidylyltransferase 2 (CDS2)
5. CDP-DG(22:6(4Z,7Z,10Z,13Z,16Z,19Z)/18:2(9Z,12Z)) + Glycerol 3-phosphate => PGP(22:6(4Z,7Z,10Z,13Z,16Z,19Z)/18:2(9Z,12Z)) + Cytidine monophosphate; catalyst: CDP-diacylglycerol--glycerol-3-phosphate 3-phosphatidyltransferase, mitochondrial (PGS1)

Proteins:
Glycerol-3-phosphate dehydrogenase [NAD(+)], cytoplasmic (GPD1, P21695); 1-Acyl-sn-glycerol-3-phosphate acyltransferase epsilon (AGPAT5, Q9NUQ2); Phosphatidate cytidylyltransferase 2 (CDS2, O95674); CDP-diacylglycerol--glycerol-3-phosphate 3-phosphatidyltransferase, mitochondrial (PGS1, Q32NB8); Phosphatidylglycerophosphatase and protein-tyrosine phosphatase 1 (PTPMT1, Q8WUK0); Cardiolipin synthase (CRLS1, Q9UJA2); Glycerol-3-phosphate acyltransferase

Genes in the diagram:
GPAM

Metabolites:
CDP-DG(22:6(4Z,7Z,10Z,13Z,16Z,19Z)/18:2(9Z,12Z)); Coenzyme A; Cytidine monophosphate; Cytidine triphosphate; Dihydroxyacetone phosphate; Docosahexaenoyl-CoA; Glycerol 3-phosphate; Hydrogen Ion; Linoleoyl-CoA; LysoPA(22:6(4Z,7Z,10Z,13Z,16Z,19Z)/0:0); NAD; NADH; PA(22:6(4Z,7Z,10Z,13Z,16Z,19Z)/18:2(9Z,12Z)); PG(16:0/16:0); PGP(22:6(4Z,7Z,10Z,13Z,16Z,19Z)/18:2(9Z,12Z)); Phosphate; Pyrophosphate; Water

References:
PMID 16678169, PMID 21173190, PMID 22409430, PMID 18238778, PMID 16460752, PMID 24549054, PMID 7772607, PMID 14702039, PMID 17974005